Reactions with no subsystem in an organism or community that the file does not name (part 2 of 2)
Subsystem of gapfilled_cpd00002_c0 (C-CoMP-STC/GEM-mit1002), a genome-scale metabolic model of an organism or community that the file does not name. It holds 316 reactions and 235 genes.

145. 10-Formyltetrahydrofolate:L-glutamate ligase (ADP-forming), EC 6.3.2.12, 6.3.2.17
   ATP + L-Glutamate + 10-Formyltetrahydrofolate => ADP + Phosphate + H+ + 10-Formyl-THF-L-glutamate  (cytosol)
   Genes: 2442 and 2442

146. methionyl aminopeptidase
   H2O + ala-L-glu-L <=> L-Glutamate + L-Alanine  (cytosol)
   Genes: 1614 or 1614 or 3567 or 2371 or 1948 or 977 or 3092 or 3178

147. gamma-glutamyltranspeptidase family protein, EC 2.3.2.2
   L-Glutamate + H+ + L-3-Cyanoalanine => H2O + CO2 + gamma-Glutamyl-3-aminopropiononitrile  (cytosol)
   Genes: 521 or 1529 or 2173 or 402

148. diamine:2-oxoglutarate aminotransferase, EC 2.6.1.29
   2-Oxoglutarate + alpha,omega-Diamine <=> L-Glutamate + omega-Aminoaldehyde  (cytosol)

149. methionyl aminopeptidase
   H2O + ala-L-Thr-L <=> L-Alanine + L-Threonine  (cytosol)
   Genes: 1614 or 1614 or 3567 or 2371 or 1948 or 977 or 3092 or 3178

150. aminopeptidase, EC 3.4.13.18
   H2O + Ala-Gln <=> L-Alanine + L-Glutamine  (cytosol)
   Genes: 1614 or 1614 or 3567 or 2371 or 1948 or 977 or 3092 or 3178

151. aminopeptidase, EC 3.4.13.18
   H2O + ala-L-asp-L <=> L-Alanine + L-Aspartate  (cytosol)
   Genes: 1614 or 1614 or 3567 or 2371 or 1948 or 977 or 3092 or 3178

152. aminopeptidase, EC 3.4.13.18
   H2O + Ala-His <=> L-Alanine + L-Histidine  (cytosol)
   Genes: 1614 or 1614 or 3567 or 2371 or 1948 or 977 or 3092 or 3178

153. methionyl aminopeptidase
   H2O + H+ + met-L-ala-L <=> L-Alanine + L-Methionine  (cytosol)
   Genes: 1614 or 1614 or 3567 or 2371 or 1948 or 977 or 3092 or 3178

154. L-methionine:thioredoxin-disulfide S-oxidoreductase [L-methionine (R)-S-oxide-forming], EC 1.8.4.14
   H2O + L-Methionine + trdox <=> trdrd + L-Methionine (R)-S-oxide  (cytosol)
   Genes: 1942

155. O3-acetyl-L-serine:thiosulfate 2-amino-2-carboxyethyltransferase (reducing, L-cysteine-forming), EC 2.5.1.47, 2.5.1.49
   H2S2O3 + O-Acetyl-L-serine + trdrd => Acetate + H+ + Sulfite + L-Cysteine + trdox  (cytosol)
   Genes: 2152

156. phosphoadenylyl-sulfate reductase (glutaredoxin), EC 1.8.4.8
   3-phosphoadenylylsulfate + glutaredoxin (reduced) <=> Adenosine 3-5-bisphosphate + H+ + Sulfite + glutaredoxin (oxidized)  (cytosol)
   Genes: 473

157. Adenosine 3',5'-bisphosphate 3'-phosphohydrolase, EC 3.1.3.7
   H2O + Adenosine 3-5-bisphosphate => Phosphate + AMP  (cytosol)
   Genes: 1233 or 3872

158. ribonucleoside-diphosphate reductase (UDP) (glutaredoxin)
   UDP + glutaredoxin (reduced) <=> H2O + dUDP + glutaredoxin (oxidized)  (cytosol)
   Genes: 473

159. ribonucleoside-diphosphate reductase (GDP) (glutaredoxin)
   GDP + glutaredoxin (reduced) <=> H2O + dGDP + glutaredoxin (oxidized)  (cytosol)
   Genes: 473

160. peptide-methionine:thioredoxin-disulfide S-oxidoreductase, EC 1.8.4.12
   H2O + trdox + Peptide-L-methionine <=> trdrd + Peptide-L-methionine (R)-S-oxide  (cytosol)
   Genes: 2313

161. AMP,sulfite:thioredoxin-disulfide oxidoreductase(adenosine-5'-phosphosulfate-forming), EC 1.8.4.10
   APS + trdrd => AMP + H+ + Sulfite + trdox  (cytosol)
   Genes: 3265

162. hydrogen peroxide reductase (thioredoxin), EC 1.11.1.-
   H2O2 + trdrd => 2 H2O + trdox  (cytosol)
   Genes: 2124

163. aminopeptidase, EC 3.4.13.18
   H2O + Gly-Met <=> Glycine + L-Methionine  (cytosol)
   Genes: 1614 or 1614 or 3567 or 2371 or 1948 or 977 or 3092 or 3178

164. Gly-Leu aminopeptidase, EC 3.4.11.2
   H2O + Gly-Leu <=> Glycine + L-Leucine  (cytosol)
   Genes: 1614 or 1614 or 3567 or 2371 or 1948 or 977 or 3092 or 3178

165. methionyl aminopeptidase
   H2O + gly-asn-L <=> Glycine + L-Asparagine  (cytosol)
   Genes: 1614 or 1614 or 3567 or 2371 or 1948 or 977 or 3092 or 3178

166. Acetyl-CoA:glycine C-acetyltransferase, EC 2.3.1.29
   Acetyl-CoA + Glycine <=> CoA + 2-Amino-acetoacetate  (cytosol)

167. rxn11130
   NAD + L-Threonine <=> NADH + H+ + 2-Amino-acetoacetate  (cytosol)

168. L-phenylalanine,tetrahydrobiopterin:oxygen oxidoreductase(4-hydroxylating), EC 1.14.16.1
   O2 + L-Phenylalanine + Tetrahydrobiopterin => L-Tyrosine + 4a-Hydroxytetrahydrobiopterin  (cytosol)
   Genes: 1115

169. 4a-hydroxytetrahydrobiopterin hydro-lyase, EC 4.2.1.96
   4a-Hydroxytetrahydrobiopterin <=> H2O + Dihydrobiopterin  (cytosol)
   Genes: 1694

170. Sulfate adenyltransferase
   H2O + ATP + GTP + Sulfate => Phosphate + PPi + GDP + H+ + APS  (cytosol)
   Genes: 1232 and 1235

171. succinate dehyrdogenase
   FADH2 + Ubiquinone-8 => FAD + H+ + Ubiquinol-8  (cytosol)
   Genes: 1866 or 1865

172. 12-methyl-3-hydroxy-tetra-decanoyl-ACP hydro-lyase, EC 4.2.1.0
   12-methyl-3-hydroxy-tetra-decanoyl-ACP <=> H2O + 12-methyl-trans-tetra-dec-2-enoyl-ACP  (cytosol)
   Genes: 1960

173. Lactose galactohydrolase, EC 3.2.1.108, 3.2.1.23
   H2O + LACT <=> D-Glucose + Galactose  (cytosol)
   Genes: 225

174. Amylomaltase (maltohexaose), EC 2.4.1.25
   Maltose + Maltohexaose <=> D-Glucose + Maltoheptaose  (cytosol)
   Genes: 2317

175. P1,P5-bis(5'-adenosyl)pentaphosphate nucleotidohydrolase (ATP-forming), EC 3.6.1.61
   H2O + Bis(5'-adenosyl) pentaphosphate <=> ATP + ADP  (cytosol)
   Genes: 759

176. 8-methyl-3-hydroxy-decanoyl-ACP hydro-lyase, EC 4.2.1.0
   8-methyl-3-hydroxy-decanoyl-ACP <=> H2O + 8-methyl-trans-dec-2-enoyl-ACP  (cytosol)
   Genes: 1960

177. Methyltransferase, EC 2.1.1.-
   S-Adenosyl-L-methionine + Tetrahydropteroyltri-L-glutamate => S-Adenosyl-homocysteine + H+ + 5-Methyltetrahydropteroyltri-L-glutamate  (cytosol)
   Genes: 2265

178. diacylglycerol kinase (n-C14:1), EC 2.7.1.107
   ATP + 1,2-Diacyl-sn-glycerol ditetradec-7-enoyl => ADP + 1,2-ditetradec-7-enoyl-sn-glycerol 3-phosphate  (cytosol)
   Genes: 2042 or 292

179. CDP-diacylglycerol synthetase (n-C14:1), EC 2.7.7.41
   CTP + 1,2-ditetradec-7-enoyl-sn-glycerol 3-phosphate => PPi + H+ + CDP-1,2-ditetradec-7-enoylglycerol  (cytosol)
   Genes: 983

180. anteisoheptadecanoyl-Diacylglycerol kinase, EC 2.7.1.107
   ATP + 1,2-Dianteisoheptadecanoyl-sn-glycerol <=> ADP + 1,2-dianteisoheptadecanoyl-sn-glycerol 3-phosphate  (cytosol)
   Genes: 2042 or 292

181. anteisoheptadecanoyl-phosphatidate cytidylyltransferase, EC 2.7.7.41
   CTP + 1,2-dianteisoheptadecanoyl-sn-glycerol 3-phosphate => PPi + H+ + CDP-1,2-dianteisoheptadecanoylglycerol  (cytosol)
   Genes: 983

182. 5-methyl-3-hydroxy-hexanoyl-ACP hydro-lyase, EC 4.2.1.0
   5-methyl-3-hydroxy-hexanoyl-ACP <=> H2O + 5-methyl-trans-hex-2-enoyl-ACP  (cytosol)
   Genes: 1960 or 988

183. Branched-chain acyl-CoA dehydrogenase, EC 1.3.99.12
   FADH2 + Tiglyl-CoA => FAD + H+ + 2-Methylbutyryl-CoA  (cytosol)
   Genes: 1899

184. 7-methyl-3-hydroxy-octanoyl-ACP hydro-lyase, EC 4.2.1.0
   7-methyl-3-hydroxy-octanoyl-ACP <=> H2O + 7-methyl-trans-oct-2-enoyl-ACP  (cytosol)
   Genes: 988 or 1960

185. ATP:L-selenomethione S-adenosyltransferase, EC 2.5.1.6
   H2O + ATP + Selenomethionine => Phosphate + PPi + H+ + Se-Adenosylselenomethionine  (cytosol)
   Genes: 838

186. NAD kinase (dTTP), EC 2.7.1.23
   NAD + TTP => NADP + H+ + dTDP  (cytosol)
   Genes: 1392

187. palmitoyl-lipoteichoic acid synthesis (n=24), linked, N-acetylglucosamine substituted, EC 2.7.8.-
   24 UDP-N-acetylglucosamine + Palmitoyllipoteichoic acid (n=24), linked, unsubstituted <=> 24 UDP + Palmitoyllipoteichoic acid (n=24), linked, N-acetyl-D-glucosamine  (cytosol)
   Genes: 953

188. methionyl aminopeptidase
   H2O + gly-pro-L => Glycine + L-Proline  (cytosol)
   Genes: 1614 or 1614 or 3567 or 2371 or 1948 or 977 or 3092 or 3178

189. proline oxidase, EC 1.5.1.2
   L-Proline + Ubiquinone-8 => H+ + 1-Pyrroline-5-carboxylate + Ubiquinol-8  (cytosol)
   Genes: 617

190. FACOAL150(anteiso), EC 6.2.1.3
   ATP + CoA + fa4 => PPi + AMP + fa4coa  (cytosol)
   Genes: 2502 or 3251 or 2279 or 2454 or 744 or 2455 or 781

191. N-Acetyl-D-glucosamine(anhydrous)N-Acetylmuramyl-tetrapeptide beta -1,4-N-acetylglucosaminidase
   H2O + N-Acetyl-D-glucosamine(anhydrous)N-Acetylmuramyl-tetrapeptide <=> N-Acetyl-D-glucosamine + 1,6-anhydrous-N-Acetylmuramyl-tetrapeptide  (cytosol)
   Genes: 1578 or 523

192. anhydrous-N-Acetylmuramyl-tetrapeptide amidase
   H2O + 1,6-anhydrous-N-Acetylmuramyl-tetrapeptide <=> L-alanine-D-glutamate-meso-2,6-diaminoheptanedioate-D-alanine + 1,6-anhydrous-N-Acetylmuramate  (cytosol)
   Genes: 2903 or 3032 or 3670

193. UDP-N-acetylmuramate:L-alanyl-gamma-D-glutamyl-meso-diaminopimelate-D-alanine ligase
   ATP + UDP-MurNAc + L-alanine-D-glutamate-meso-2,6-diaminoheptanedioate-D-alanine => ADP + Phosphate + H+ + UDP-N-acetylmuramoyl-L-alanyl-D-gamma-glutamyl-meso-2,6-diaminopimelate-D-alanine  (cytosol)
   Genes: 161

194. N-Acetyl-D-glucosamine(anhydrous)N-Acetylmuramyl-tetrapeptide amidase
   H2O + N-Acetyl-D-glucosamine(anhydrous)N-Acetylmuramyl-tetrapeptide <=> L-alanine-D-glutamate-meso-2,6-diaminoheptanedioate-D-alanine + N-Acetyl-D-glucosamine(anhydrous)N-Acetylmuramic acid  (cytosol)
   Genes: 3032 or 3670 or 2903

195. N-Acetyl-D-glucosamine(anhydrous)N-Acetylmuramyl-tripeptide amidase
   H2O + N-Acetyl-D-glucosamine(anhydrous)N-Acetylmuramyl-tripeptide <=> L-alanine-D-glutamate-meso-2,6-diaminoheptanedioate + N-Acetyl-D-glucosamine(anhydrous)N-Acetylmuramic acid  (cytosol)
   Genes: 2903 or 3032 or 3670

196. anhydrous-N-Acetylmuramyl-tripeptide amidase
   H2O + 1,6-anhydrous-N-Acetylmuramyl-tripeptide <=> L-alanine-D-glutamate-meso-2,6-diaminoheptanedioate + 1,6-anhydrous-N-Acetylmuramate  (cytosol)
   Genes: 2903 or 3032 or 3670

197. 1,6-anhydrous-N-Acetylmuramate kinase
   H2O + ATP + 1,6-anhydrous-N-Acetylmuramate => ADP + MurNAc 6-phosphate  (cytosol)
   Genes: 3047

198. 3-hydroxyacyl-[acyl-carrier-protein] dehydratase (n-C4:0), EC 4.2.1.58
   (R)-3-Hydroxyacyl-[acyl-carrier protein] <=> H2O + But-2-enoyl-[acyl-carrier protein]  (cytosol)
   Genes: 1960

199. lactate oxidation, EC 1.1.2.3
   L-Lactate + Ubiquinone-8 => Pyruvate + Ubiquinol-8  (cytosol)
   Genes: 3189 or 3602 or 3221

200. isopentadecanoyl-Diacylglycerol kinase, EC 2.7.1.107
   ATP + 1,2-Diisopentadecanoyl-sn-glycerol <=> ADP + 1,2-diisopentadecanoyl-sn-glycerol 3-phosphate  (cytosol)
   Genes: 2042 or 292

201. isopentadecanoyl-phosphatidate cytidylyltransferase, EC 2.7.7.41
   CTP + 1,2-diisopentadecanoyl-sn-glycerol 3-phosphate => PPi + H+ + CDP-1,2-diisopentadecanoylglycerol  (cytosol)
   Genes: 983

202. anteisopentadecanoyl-lipoteichoic acid synthesis (n=24), linked, N-acetylglucosamine substituted, EC 2.7.8.-
   24 UDP-N-acetylglucosamine + Anteisopentadecanoyllipoteichoic acid (n=24), linked, unsubstituted <=> 24 UDP + Anteisopentadecanoyllipoteichoic acid (n=24), linked, N-acetyl-D-glucosamine  (cytosol)
   Genes: 953

203. diacylglycerol kinase (n-C16:0), EC 2.7.1.107
   ATP + 1,2-Diacyl-sn-glycerol dihexadecanoyl => ADP + 1,2-dihexadecanoyl-sn-glycerol 3-phosphate  (cytosol)
   Genes: 2042 or 292

204. CDP-diacylglycerol synthetase (n-C16:0), EC 2.7.7.41
   CTP + 1,2-dihexadecanoyl-sn-glycerol 3-phosphate => PPi + H+ + CDP-1,2-dihexadecanoylglycerol  (cytosol)
   Genes: 983

205. Undecaprenyl-diphospho-N-acetylmuramoyl-(N-acetylglucosamine)-, EC 6.3.1.2
   ATP + NH3 + Undecaprenyl-diphospho-N-acetylmuramoyl-(N-acetylglucosamine)-L-alanyl-D-glutamyl-L-lysyl-D-alanyl-D-alanine => ADP + Phosphate + H+ + Undecaprenyl-diphospho-N-acetylmuramoyl-(N-acetylglucosamine)-L-alanyl-D-glutaminyl-L-lysyl-D-alanyl-D-alanine  (cytosol)
   Genes: 3079

206. 11-methyl-3-hydroxy-dodecanoyl-ACP hydro-lyase, EC 4.2.1.0
   11-methyl-3-hydroxy-dodecanoyl-ACP <=> H2O + 11-methyl-trans-dodec-2-enoyl-ACP  (cytosol)
   Genes: 1960 or 988

207. guanylate kinase (GMP:dATP)
   H+ + dATP + GMP <=> GDP + dADP  (cytosol)
   Genes: 101

208. 6-methyl-3-hydroxy-octanoyl-ACP hydro-lyase, EC 4.2.1.0
   6-methyl-3-hydroxy-octanoyl-ACP <=> H2O + 6-methyl-trans-oct-2-enoyl-ACP  (cytosol)
   Genes: 1960

209. 3-hydroxyacyl-[acyl-carrier-protein] dehydratase (n-C12:1), EC 4.2.1.61
   (R)-3-hydroxy-cis-dodec-5-enoyl-[acyl-carrier protein] <=> H2O + trans-3-cis-5-dodecenoyl-[acyl-carrier protein]  (cytosol)
   Genes: 988 or 1960

210. murein D,D-carboxypeptidase (murein5p4p) (periplasm), EC 3.4.16.4
   H2O + two linked disacharide pentapeptide and tetrapeptide murein units (uncrosslinked, middle of chain) <=> D-Alanine + two linked disacharide tetrapeptide murein units (uncrosslinked, middle of chain)  (cytosol)
   Genes: 1771 or 1826

211. murein D,D-carboxypeptidase (murein5px4p) (periplasm), EC 3.4.16.4
   H2O + two disacharide linked murein units, pentapeptide crosslinked tetrapeptide (A2pm->D-ala) (middle of chain) <=> D-Alanine + two disacharide linked murein units, tetrapeptide corsslinked tetrapeptide (A2pm->D-ala) (middle of chain)  (cytosol)
   Genes: 1771 or 1826

212. murein D,D-endopeptidase (murein4px4p) (periplasm)
   H2O + two disacharide linked murein units, tetrapeptide corsslinked tetrapeptide (A2pm->D-ala) (middle of chain) <=> two linked disacharide tetrapeptide murein units (uncrosslinked, middle of chain)  (cytosol)
   Genes: 1771 or 1826

213. 3-hydroxyacyl-[acyl-carrier-protein] dehydratase (n-C18:1), EC 4.2.1.61
   (R)-3-hydroxy-cis-vacc-11-enoyl-[acyl-carrier protein] <=> H2O + trans-3-cis-11-vacceoyl-[acyl-carrier protein]  (cytosol)
   Genes: 1960

214. Ferrocytochrome-c:oxygen oxidoreductase, EC 1.7.2.1, 1.9.3.1
   O2 + 4 H+ + 4 Cytochrome c2+ => 2 H2O + 4 Cytochrome c3+  (cytosol)
   Genes: 4027 or 3914 or 3911 or 4028 or 4028 or 3913

215. 14-methyl-3-hydroxy-hexa-decanoyl-ACP hydro-lyase, EC 4.2.1.0
   14-methyl-3-hydroxy-hexa-decanoyl-ACP <=> H2O + 14-methyl-trans-hexa-dec-2-enoyl-ACP  (cytosol)
   Genes: 988 or 1960

216. aldehyde dehydrogenase (aminoacetaldehyde, NAD)
   H2O + NAD + Aminoacetaldehyde => NADH + Glycine + 2 H+  (cytosol)
   Genes: 517 or 3212

217. Acetyl-CoA:maltose O-acetyltransferase, EC 2.3.1.79
   Acetyl-CoA + Maltose => CoA + Acetyl-maltose  (cytosol)
   Genes: 1384

218. aminopeptidase, EC 3.4.13.18
   H2O + Ala-Leu => L-Alanine + L-Leucine  (cytosol)
   Genes: 1614 or 1614 or 3567 or 2371 or 1948 or 977 or 3092 or 3178

219. 15-methyl-3-hydroxy-hexa-decanoyl-ACP hydro-lyase, EC 4.2.1.0
   15-methyl-3-hydroxy-hexa-decanoyl-ACP <=> H2O + 15-methyl-trans-hexa-dec-2-enoyl-ACP  (cytosol)
   Genes: 1960 or 988

220. FACOAL170(anteiso), EC 6.2.1.3
   ATP + CoA + fa12 => PPi + AMP + fa12coa  (cytosol)
   Genes: 2502 or 3251 or 2279 or 2454 or 744 or 2455 or 781

221. fatty-acid-CoA thioesterase (tetradecenoate)
   H2O + Tetradecenoyl-CoA => CoA + 2 H+ + tetradecenoate  (cytosol)
   Genes: 1938

222. 3-hydroxyacyl-[acyl-carrier-protein] dehydratase (n-C16:1), EC 4.2.1.61
   (R)-3-hydroxy-cis-palm-9-eoyl-[acyl-carrier protein] <=> H2O + trans-3-cis-9-palmitoleoyl-[acyl-carrier protein]  (cytosol)
   Genes: 1960

223. polyphosphate kinase, EC 2.7.4.1
   ATP + Phosphate <=> ADP + PPi  (cytosol)
   Genes: 850

224. dTDP-6-deoxy-L-mannose:NADP+ 4-oxidoreductase, EC 1.1.1.133
   NADP + GDP-L-rhamnose <=> NADPH + H+ + GDP-4-oxo-L-rhamnose  (cytosol)
   Genes: 3442

225. aldehyde dehydrogenase (glyoxylate, NAD)
   H2O + NAD + Glyoxalate <=> NADH + 2 H+ + Oxalate  (cytosol)
   Genes: 517 or 3212

226. isohexadecanoyl-Diacylglycerol kinase, EC 2.7.1.107
   ATP + 1,2-Diisohexadecanoyl-sn-glycerol => ADP + 1,2-diisohexadecanoyl-sn-glycerol 3-phosphate  (cytosol)
   Genes: 2042 or 292

227. isohexadecanoyl-phosphatidate cytidylyltransferase, EC 2.7.7.41
   CTP + 1,2-diisohexadecanoyl-sn-glycerol 3-phosphate => PPi + H+ + CDP-1,2-diisohexadecanoylglycerol  (cytosol)
   Genes: 983

228. Lysophospholipase L2 (2-acylglycerophosphoglycerol, n-C14:1), EC 3.1.1.5
   H2O + 2-Acyl-sn-glycero-3-phosphoglycerol tetradec-7-enoyl => H+ + Glycerophosphoglycerol + tetradecenoate  (cytosol)
   Genes: 465 or 1262 or 2939

229. diacylglycerol kinase (n-C18:0), EC 2.7.1.107
   ATP + 1,2-Diacyl-sn-glycerol dioctadecanoyl => ADP + 1,2-dioctadecanoyl-sn-glycerol 3-phosphate  (cytosol)
   Genes: 2042 or 292

230. CDP-diacylglycerol synthetase (n-C18:0), EC 2.7.7.41
   CTP + 1,2-dioctadecanoyl-sn-glycerol 3-phosphate => PPi + H+ + CDP-1,2-dioctadecanoylglycerol  (cytosol)
   Genes: 983

231. NADH:hydrogen-peroxide oxidoreductase, EC 1.11.1.1
   NADH + H2O2 + H+ => 2 H2O + NAD  (cytosol)
   Genes: 1711 or 1710

232. 3-Phospho-D-glyceroyl phosphate phosphohydrolase, EC 3.6.1.7
   H2O + 1,3-Bisphospho-D-glycerate => Phosphate + H+ + 3-Phosphoglycerate  (cytosol)
   Genes: 272

233. ATP:D-fructose 6-phosphotransferase, EC 2.7.1.1, 2.7.1.4
   ATP + D-Fructose => ADP + H+ + D-fructose-6-phosphate  (cytosol)
   Genes: 3649

234. D-mannose-6-phosphate aldose-ketose-isomerase, EC 5.3.1.8
   D-mannose-6-phosphate <=> D-fructose-6-phosphate  (cytosol)
   Genes: 1542 or 3464

235. D-glucose-6-phosphate aldose-ketose-isomerase, EC 5.3.1.9
   D-glucose-6-phosphate <=> D-fructose-6-phosphate  (cytosol)
   Genes: 2977

236. diphosphate:D-fructose-6-phosphate 1-phosphotransferase, EC 2.7.1.90
   PPi + D-fructose-6-phosphate <=> Phosphate + H+ + D-fructose-1,6-bisphosphate  (cytosol)

237. 13-methyl-3-hydroxy-tetra-decanoyl-ACP hydro-lyase, EC 4.2.1.0
   13-methyl-3-hydroxy-tetra-decanoyl-ACP <=> H2O + 13-methyl-trans-tetra-dec-2-enoyl-ACP  (cytosol)
   Genes: 1960

238. isoheptadecanoyl-Diacylglycerol kinase, EC 2.7.1.107
   ATP + 1,2-Diisoheptadecanoyl-sn-glycerol <=> ADP + 1,2-diisoheptadecanoyl-sn-glycerol 3-phosphate  (cytosol)
   Genes: 2042 or 292

239. isoheptadecanoyl-phosphatidate cytidylyltransferase, EC 2.7.7.41
   CTP + 1,2-diisoheptadecanoyl-sn-glycerol 3-phosphate => PPi + H+ + CDP-1,2-diisoheptadecanoylglycerol  (cytosol)
   Genes: 983

240. 3-hydroxyacyl-[acyl-carrier-protein] dehydratase (n-C18:0), EC 4.2.1.61
   R-3-Hydroxyoctadecanoyl-acyl-carrierprotein- <=> H2O + trans-octadec-2-enoyl-[acyl-carrier protein]  (cytosol)
   Genes: 988

241. 10-methyl-3-hydroxy-dodecanoyl-ACP hydro-lyase, EC 4.2.1.0
   10-methyl-3-hydroxy-dodecanoyl-ACP <=> H2O + 10-methyl-trans-dodec-2-enoyl-ACP  (cytosol)
   Genes: 988 or 1960

242. 3-Oxooctodecanoyl-ACP:malonyl-[acyl-carrier-protein] C-acyltransferase (decarboxylating), EC 2.3.1.0
   hexadecanoyl-acp + Malonyl-acyl-carrierprotein- => CO2 + ACP + 3-Oxooctodecanoyl-ACP  (cytosol)
   Genes: 2453 or 1666

243. 3-Hydroxyoctodecanoyl-ACP:NADP+ oxidoreductase, EC 1.1.1.0
   NADPH + H+ + 3-Oxooctodecanoyl-ACP <=> NADP + 3-Hydroxyoctodecanoyl-ACP  (cytosol)
   Genes: 1664

244. trans-Octodec-2-enoyl-ACP hydro-lyase, EC 4.2.1.0
   3-Hydroxyoctodecanoyl-ACP <=> H2O + trans-Octodec-2-enoyl-ACP  (cytosol)
   Genes: 988

245. isopentadecanoyl-lipoteichoic acid synthesis (n=24), linked, N-acetylglucosamine substituted, EC 2.7.8.-
   24 UDP-N-acetylglucosamine + Isopentadecanoyllipoteichoic acid (n=24), linked, unsubstituted <=> 24 UDP + Isopentadecanoyllipoteichoic acid (n=24), linked, N-acetyl-D-glucosamine  (cytosol)
   Genes: 953

246. nitric oxide, NAD(P)H2:oxygen oxidoreductase, EC 1.14.12.17
   NADH + 2 O2 + 2 NO => NAD + H+ + 2 Nitrate  (cytosol)
   Genes: 3138

247. anteisopentadecanoyl-Diacylglycerol kinase, EC 2.7.1.107
   ATP + 1,2-Dianteisopentadecanoyl-sn-glycerol <=> ADP + 1,2-dianteisopentadecanoyl-sn-glycerol 3-phosphate  (cytosol)
   Genes: 2042 or 292

248. anteisopentadecanoyl-phosphatidate cytidylyltransferase, EC 2.7.7.41
   CTP + 1,2-dianteisopentadecanoyl-sn-glycerol 3-phosphate => PPi + H+ + CDP-1,2-dianteisopentadecanoylglycerol  (cytosol)
   Genes: 983

249. 9-methyl-3-hydroxy-decanoyl-ACP hydro-lyase, EC 4.2.1.0
   9-methyl-3-hydroxy-decanoyl-ACP <=> H2O + 9-methyl-trans-dec-2-enoyl-ACP  (cytosol)
   Genes: 1960

250. Lysophospholipase L2 (2-acylglycerophosphoethanolamine, n-C14:1), EC 3.1.1.5
   H2O + 2-Acyl-sn-glycero-3-phosphoethanolamine tetradec-7-enoyl => H+ + Glycerophosphoethanolamine + tetradecenoate  (cytosol)
   Genes: 465 or 1262 or 2939

251. FACOAL140(ISO), EC 6.2.1.3
   ATP + CoA + fa1 => PPi + AMP + fa1coa  (cytosol)
   Genes: 2502 or 3251 or 2279 or 2454 or 744 or 2455 or 781

252. nitric oxide, NADPH2:oxygen oxidoreductase, EC 1.14.12.17
   NADPH + 2 O2 + 2 NO => NADP + H+ + 2 Nitrate  (cytosol)
   Genes: 3138

253. PPTT, EC 2.5.1.-, 2.5.1.33
   Isopentenyldiphosphate + pendp => PPi + H+ + all-trans-Hexaprenyl diphosphate  (cytosol)
   Genes: 559

254. trans-hexaprenyltranstransferase, EC 2.5.1.-, 2.5.1.30
   Isopentenyldiphosphate + all-trans-Hexaprenyl diphosphate => PPi + H+ + all-trans-Heptaprenyl diphosphate  (cytosol)
   Genes: 559

255. FACOAL170(ISO), EC 6.2.1.3
   ATP + CoA + fa11 => PPi + AMP + fa11coa  (cytosol)
   Genes: 2502 or 3251 or 2279 or 2454 or 744 or 2455 or 781

256. Lysophospholipase L1 (2-acylglycerophosphoethanolamine, n-C18:0) (periplasm), EC 3.1.1.5
   H2O + H+ + L-2-Lysophosphatidylethanolamine => Glycerophosphoethanolamine + ocdca  (cytosol)
   Genes: 465 or 1262 or 2939

257. 4-methyl-3-hydroxy-hexanoyl-ACP hydro-lyase, EC 4.2.1.0
   4-methyl-3-hydroxy-hexanoyl-ACP <=> H2O + 4-methyl-trans-hex-2-enoyl-ACP  (cytosol)
   Genes: 988 or 1960

258. stearoyl-lipoteichoic acid synthesis (n=24), linked, N-acetylglucosamine substituted, EC 2.7.8.-
   24 UDP-N-acetylglucosamine + Stearoyllipoteichoic acid (n=24), linked, unsubstituted <=> 24 UDP + Stearoyllipoteichoic acid (n=24), linked, N-acetyl-D-glucosamine  (cytosol)
   Genes: 953

259. FACOAL150(ISO), EC 6.2.1.3
   ATP + CoA + fa3 => PPi + AMP + fa3coa  (cytosol)
   Genes: 2502 or 3251 or 2279 or 2454 or 744 or 2455 or 781

260. 3-Hydroxy-2-methylpropanoate:NAD+ oxidoreductase, EC 1.1.1.31
   NAD + 3-Hydroxyisobutyrate <=> NADH + H+ + 3-Oxo-2-methylpropanoate  (cytosol)
   Genes: 1681 or 1248 or 555 or 3218

261. 2-Methyl-3-oxopropanoate:NAD+ oxidoreductase (CoA-propanoylating), EC 1.2.1.27
   NAD + CoA + 3-Oxo-2-methylpropanoate <=> NADH + CO2 + Propionyl-CoA  (cytosol)
   Genes: 3217

262. Dihydrolipoamide:NAD+ oxidoreductase, EC 1.8.1.4
   NAD + Dihydrolipoamide <=> NADH + H+ + Lipoamide  (cytosol)
   Genes: 2898

263. isohexadecanoyl-lipoteichoic acid synthesis (n=24), linked, N-acetylglucosamine substituted, EC 2.7.8.-
   24 UDP-N-acetylglucosamine + Isohexadecanoyllipoteichoic acid (n=24), linked, unsubstituted <=> 24 UDP + Isohexadecanoyllipoteichoic acid (n=24), linked, N-acetyl-D-glucosamine  (cytosol)
   Genes: 953

264. Lysophospholipase L2 (2-acylglycerophosphotidate, n-C14:1), EC 3.1.1.5
   H2O + 2-tetradec-7-enoyl-sn-glycerol 3-phosphate => 2 H+ + Glycerol-3-phosphate + tetradecenoate  (cytosol)
   Genes: 465 or 1262 or 2939

265. murein D,D-endopeptidase (murein4px4px4p) (periplasm)
   H2O + three disacharide linked murein units (tetrapeptide crosslinked tetrapeptide (A2pm->D-ala) & tetrapeptide corsslinked tetrapeptide (A2pm->D-ala)) (middle of chain) <=> three disacharide linked murein units (tetrapeptide crosslinked tetrapeptide (A2pm->D-ala), one uncrosslinked tetrapaptide) (middle of chain)  (cytosol)
   Genes: 1771 or 1826

266. diacylglycerol kinase (n-C12:0), EC 2.7.1.107
   ATP + 1,2-Diacyl-sn-glycerol didodecanoyl => ADP + 1,2-didodecanoyl-sn-glycerol 3-phosphate  (cytosol)
   Genes: 2042 or 292

267. CDP-diacylglycerol synthetase (n-C12:0), EC 2.7.7.41
   CTP + 1,2-didodecanoyl-sn-glycerol 3-phosphate => PPi + H+ + CDP-1,2-didodecanoylglycerol  (cytosol)
   Genes: 983

268. nucleoside-triphosphatase (XTP), EC 3.6.1.-, 3.6.1.15
   H2O + XTP => Phosphate + H+ + XDP  (cytosol)
   Genes: 3869

269. Gp4G hydrolase
   H2O + GppppG <=> 2 GDP  (cytosol)
   Genes: 759

270. (R,R)-tartrate carboxy-lyase (D-glycerate-forming), EC 4.1.1.73
   H+ + Tartrate => CO2 + Glycerate  (cytosol)
   Genes: 2019

271. Undecaprenyl-diphospho-N-acetylmuramoyl-(N-acetylglucosamine)-, EC 6.3.1.2
   ATP + NH3 + Undecaprenyl-diphospho-N-acetylmuramoyl--N-acetylglucosamine-L-ala-D-glu-meso-2-6-diaminopimeloyl-D-ala-D-ala => ADP + Phosphate + H+ + Undecaprenyl-diphospho-N-acetylmuramoyl-(N-acetylglucosamine)-L-alanyl-D-glutaminyl-meso-2,6-diaminopimeloyl-D-alanyl-D-alanine  (cytosol)
   Genes: 3079

272. Maltodextrin phosphorylase (maltohexaose)
   Phosphate + Maltohexaose <=> Glucose-1-phosphate + Maltopentaose  (cytosol)
   Genes: 1473

273. Maltodextrin phosphorylase (maltopentaose)
   Phosphate + Maltopentaose <=> Glucose-1-phosphate + Maltotetraose  (cytosol)
   Genes: 1473

274. 1,4-alpha-glucan-branching enzyme
   Phosphate + Glycogen <=> Glucose-1-phosphate + glycogen(n-1)  (cytosol)
   Genes: 1473

275. glycogen synthase (ADPGlc), EC 2.4.1.21
   ADPglucose + glycogen(n-1) <=> ADP + Glycogen  (cytosol)
   Genes: 228

276. 3-hydroxyacyl-[acyl-carrier-protein] dehydratase (n-C14:1), EC 4.2.1.61
   (R)-3-hydroxy-cis-myristol-7-eoyl-[acyl-carrier protein] <=> H2O + trans-3-cis-7-myristoleoyl-[acyl-carrier protein]  (cytosol)
   Genes: 988 or 1960

277. Acetamide amidohydrolase, EC 3.5.1.4
   H2O + Acetamide => NH3 + Acetate  (cytosol)
   Genes: 3639

278. myristoyl-lipoteichoic acid synthesis (n=24), linked, N-acetylglucosamine substituted, EC 2.7.8.-
   24 UDP-N-acetylglucosamine + Myristoyllipoteichoic acid (n=24), linked, unsubstituted <=> 24 UDP + Myristoyllipoteichoic acid (n=24), linked, N-acetyl-D-glucosamine  (cytosol)
   Genes: 953

279. protein-dithiol:NADP+ oxidoreductase, EC 1.8.1.8
   NADP + Protein dithiol <=> NADPH + H+ + Protein disulfide  (cytosol)
   Genes: 3818

280. Cystathionine L-homocysteine-lyase (deaminating), EC 4.4.1.8
   H2O + Cystathionine => NH3 + Pyruvate + Homocysteine  (cytosol)
   Genes: 3075

281. 4-amino-2-methyl-5-phosphomethylpyrimidine synthetase
   H2O + NAD + AIR <=> NADH + 2 Formate + 4 H+ + 4-Amino-5-phosphomethyl-2-methylpyrimidine  (cytosol)
   Genes: 92

282. isotetradecanoyl-Diacylglycerol kinase, EC 2.7.1.107
   ATP + 1,2-Diisotetradecanoyl-sn-glycerol <=> ADP + 1,2-diisotetradecanoyl-sn-glycerol 3-phosphate  (cytosol)
   Genes: 2042 or 292

283. isotetradecanoyl-phosphatidate cytidylyltransferase, EC 2.7.7.41
   CTP + 1,2-diisotetradecanoyl-sn-glycerol 3-phosphate => PPi + H+ + CDP-1,2-diisotetradecanoylglycerol  (cytosol)
   Genes: 983

284. isotetradecanoyl-lipoteichoic acid synthesis (n=24), linked, N-acetylglucosamine substituted, EC 2.7.8.-
   24 UDP-N-acetylglucosamine + Isotetradecanoyllipoteichoic acid (n=24), linked, unsubstituted <=> 24 UDP + Isotetradecanoyllipoteichoic acid (n=24), linked, N-acetyl-D-glucosamine  (cytosol)
   Genes: 953

285. polyphosphate kinase, EC 2.7.4.1
   ATP + PPi + H+ <=> ADP + Triphosphate  (cytosol)
   Genes: 850

286. Triphosphate phosphohydrolase, EC 3.6.1.1, 3.6.1.25
   H2O + Triphosphate => Phosphate + PPi + 2 H+  (cytosol)
   Genes: 624

287. adenylate kinase (Inorganic triphosphate)
   AMP + Triphosphate <=> ADP + PPi  (cytosol)
   Genes: 2561

288. rxn42230_c0, EC 2.5.1.17
   2 ATP + Reduced-Flavoproteins + 2 Cbi(II) <=> 3 H+ + 2 Triphosphate + 2 Adenosyl cobinamide + Oxidized-Flavoproteins  (cytosol)
   Genes: 1579

289. Nucleoside triphosphate pyrophosphorylase (dttp), EC 3.6.1.-
   H2O + TTP => PPi + 2 H+ + dTMP  (cytosol)
   Genes: 775

290. diacylglycerol kinase (n-C14:0), EC 2.7.1.107
   ATP + 1,2-Diacyl-sn-glycerol ditetradecanoyl => ADP + 1,2-ditetradecanoyl-sn-glycerol 3-phosphate  (cytosol)
   Genes: 2042 or 292

291. (S)-2-Aceto-2-hydroxybutanoate pyruvate-lyase (carboxylating), EC 2.2.1.6
   2-Oxobutyrate + 2-Hydroxyethyl-ThPP <=> TPP + 2-Aceto-2-hydroxybutanoate  (cytosol)
   Genes: 488 and 487

292. 4-(phosphonooxy)threonine:NAD oxidoreductase, EC 1.1.1.262
   NAD + 4-(Phosphonooxy)-threonine => NADH + CO2 + 3-Amino-2-oxopropyl phosphate  (cytosol)
   Genes: 762

293. diacylglycerol kinase (n-C16:1), EC 2.7.1.107
   ATP + 1,2-Diacyl-sn-glycerol dihexadec-9-enoyl => ADP + 1,2-dihexadec-9-enoyl-sn-glycerol 3-phosphate  (cytosol)
   Genes: 2042 or 292

294. CDP-diacylglycerol synthetase (n-C16:1), EC 2.7.7.41
   CTP + 1,2-dihexadec-9-enoyl-sn-glycerol 3-phosphate => PPi + H+ + CDP-1,2-dihexadec-9-enoylglycerol  (cytosol)
   Genes: 983

295. rxn04132
   H2O + 5-Hydroxyisourate => CO2 + H+ + (R)-Allantoin  (cytosol)

296. rxn04133
   H2O + 5-Hydroxyisourate => CO2 + H+ + Allantoin  (cytosol)

297. RXN-13329
   NH3 + Glyoxalate => H2O + Iminoglycine  (cytosol)

298. enterobactin Fe(III) binding (spontaneous)
   Enterobactin + fe3 => Fe-enterochlin  (extracellular)

299. DNA synthesis
   0.516638 dATP + 0.516638 dGTP + 0.516638 dCTP + 0.516638 TTP => DNA + 2.06655 PPi  (cytosol)
   Genes: 3091 or 714 or 1627 or 3393 or 3826 or 3249 or (1637 and 184 and 992 and 1381 and 3 and 3545 and 1778 and 2108 and 1380 and 1 and 1843 and 1670 and 2568)

300. mRNA synthesis
   0.524496 ATP + 0.644609 GTP + 0.400378 CTP + 0.432409 UTP => mRNA + 2.00189 PPi  (cytosol)
   Genes: (3612 or 3611) and 2623 and 713 and 3468 and (3612 or 3611) and 1698 and 2457

301. biomass
   ATP + H2O => H+ + ADP + Phosphate  (cytosol)

302. benzoate,NADH:oxygen oxidoreductase (1,2-hydroxylating), EC 1.14.12.10
   NADH + O2 + H+ + Benzoate => NAD + 1,2-Dihydroxycyclohexa-3,5-diene-1-carboxylate  (cytosol)

303. 1,6-dihydroxycyclohexa-2,4-diene-1-carboxylate:NAD+ oxidoreductase, EC 1.3.1.25
   NAD + 1,2-Dihydroxycyclohexa-3,5-diene-1-carboxylate => NADH + CO2 + Catechol  (cytosol)

304. L-iditol:NAD+ 2-oxidoreductase, EC 1.1.1.14
   NAD + L-Iditol <=> NADH + H+ + L-Sorbose  (cytosol)

305. citrate hydroxymutase, EC 4.2.1.3
   Citrate <=> Isocitrate  (cytosol)

306. [Pyruvate kinase] phosphate phosphohydrolase, EC 3.1.3.49
   H2O + [Pyruvate kinase] phosphate <=> Phosphate + H+ + [Pyruvate kinase]  (cytosol)

307. N,N-Dimethylglycine:oxygen oxidoreductase (demethylating), EC 1.5.3.10
   H2O + O2 + Dimethylglycine => H2O2 + Formaldehyde + Sarcosine  (cytosol)

308. (+/-)-trans-acenaphthene-1,2-diol:NADP+ oxidoreductase, EC 1.10.1.1
   2 NADP + (+/-)-trans-Acenaphthene-1,2-diol <=> 2 NADPH + 2 H+ + Acenaphthoquinone  (cytosol)

309. ATP:[isocitrate dehydrogenase (NADP+)] phosphotransferase, EC 2.7.11.5
   ATP + [Isocitrate dehydrogenase (NADP+)] <=> ADP + H+ + [Isocitrate dehydrogenase (NADP+)] phosphate  (cytosol)

310. 4-amino-2-methyl-5-phosphomethylpyrimidine synthetase
   H2O + AIR => 2 Formate + 4 H+ + 4-Amino-5-phosphomethyl-2-methylpyrimidine  (cytosol)

311. biotin-carboxyl-carrier-protein:carbon-dioxide ligase (ADP-forming), EC 6.3.4.14
   ATP + H2CO3 + Holo-[carboxylase] => ADP + Phosphate + H+ + Carboxybiotin-carboxyl-carrier protein  (cytosol)
   Genes: 3821 and 3423 and 3822

312. Acetyl-CoA:carbon-dioxide ligase (ADP-forming), EC 6.4.1.2
   Acetyl-CoA + Carboxybiotin-carboxyl-carrier protein => Malonyl-CoA + Holo-[carboxylase]  (cytosol)
   Genes: 993 and 2443

313. reduced-riboflavin:NAD+ oxidoreductase, EC 1.5.1.30, 1.5.1.41
   NADH + 2 H+ + Riboflavin <=> NAD + Reduced riboflavin  (cytosol)
   Genes: 3498

314. reduced-riboflavin:NADP+ oxidoreductase, EC 1.5.1.30, 1.5.1.41
   NADP + Reduced riboflavin <=> NADPH + 2 H+ + Riboflavin  (cytosol)
   Genes: 3498

315. Ferredoxin:NADP+ oxidoreductase, EC 1.18.1.2
   NADP + H+ + Reducedferredoxin <=> NADPH + Oxidizedferredoxin  (cytosol)
   Genes: 2566

316. Ferredoxin:NADP+ oxidoreductase, EC 1.18.1.2
   NADPH + 2 Oxidizedferredoxin => NADP + H+ + 2 Reducedferredoxin  (cytosol)
   Genes: 2566